Alternate Carbon and Nitrogen source, Dipeptide Metabolism in an organism or community that the file does not name
Subsystem of 1018 (emmaatlls/git_repository_emma), a genome-scale metabolic model of an organism or community that the file does not name. It holds 19 reactions and 3 genes.
The model file names no subsystems; reactions are grouped by the subsystem or pathway that their identifiers have in BiGG, VMH, KEGG or MetaCyc, so a group may be only a fragment of its pathway.

1. 1 Pyrroline 2 carboxylate cyclation
   5-Amino-2-oxopentanoate <=> 1-Pyrroline-2-carboxylate + H2O + H+  (cytosol)
   Genes: none (spontaneous)

2. Aminopeptidase  Ala His
   L alaninylhistidine + H2O => L-Alanine + L-Histidine  (cytosol)
   Genes: ALHEKM_02455 or ALHEKM_03483

3. Aminopeptidase  Ala Leu
   L alaninylleucine + H2O => L-Alanine + L-Leucine  (cytosol)
   Genes: ALHEKM_02455 or ALHEKM_03483

4. Hydrolysis of Leucylleucine in the small intestine for cellular uptake, EC 3.4.13
   H2O + Leucylleucine <=> 2 L-Leucine  (cytosol)
   Genes: ALHEKM_02455 or ALHEKM_03483

5. Aminopeptidase  Ala Thr
   L alaninylthreonine + H2O => L-Alanine + L-Threonine  (cytosol)
   Genes: ALHEKM_02455 or ALHEKM_03483

6. Aminopeptidase  Ala Trp
   L alaninyltryptophan + H2O => L-Alanine + L-Tryptophan  (cytosol)
   Genes: ALHEKM_02455 or ALHEKM_03483

7. Aminopeptidase  Gly Gln
   L glycinylglutamine + H2O => L-Glutamine + Glycine  (cytosol)
   Genes: ALHEKM_02455 or ALHEKM_03483

8. Aminopeptidase  Gly Glu
   L glycinylglutamate + H2O => L-Glutamate + Glycine  (cytosol)
   Genes: ALHEKM_02455 or ALHEKM_03483

9. Aminopeptidase  Gly Met
   L Glycinylmethionine + H2O => Glycine + L-Methionine  (cytosol)
   Genes: ALHEKM_02455 or ALHEKM_03483

10. Aminopeptidase  Gly Ser
   L glycinylserine + H2O => Glycine + L-Serine  (cytosol)
   Genes: ALHEKM_02455 or ALHEKM_03483

11. Aminopeptidase  His Gly
   H2O + L histidinylglycine => Glycine + L-Histidine  (cytosol)
   Genes: ALHEKM_02455 or ALHEKM_03483

12. Aminopeptidase  His His
   H2O + L histidinylhistidine => 2 L-Histidine  (cytosol)
   Genes: ALHEKM_02455 or ALHEKM_03483

13. Beta Alaninamide amidohydrolase
   Beta Alaninamide + H2O => Beta-Alanine + Ammonium  (cytosol)
   Genes: ALHEKM_01798

14. Beta alanine L alanine dipeptidase
   Beta alanylL alanine + H2O => D-Alanine + L-Alanine  (cytosol)
   Genes: ALHEKM_01798

15. Beta alanine beta alanine dipeptidase
   Beta alanyl beta alanine + H2O => 2 D-Alanine  (cytosol)
   Genes: ALHEKM_01798

16. Beta alanine L glycine dipeptidase
   Beta alanylL glycine + H2O => D-Alanine + Glycine  (cytosol)
   Genes: ALHEKM_01798

17. Beta alanine L leucine dipeptidase
   Beta alanylL leucine + H2O => D-Alanine + L-Leucine  (cytosol)
   Genes: ALHEKM_01798

18. Hydrolysis of glycylycine for uptake
   Glycylglycine + H2O => 2 Glycine  (cytosol)
   Genes: ALHEKM_02455 or ALHEKM_03483

19. Hydrolysis of glycylphenylalanine, EC 3.4.11.2
   Glycylphenylalanine + H2O => Glycine + L-Phenylalanine  (cytosol)
   Genes: ALHEKM_02455 or ALHEKM_03483

Genes: ALHEKM_02455, ALHEKM_03483, ALHEKM_01798